AGORA2 Bacillus cereus VD196: Arginine and proline metabolism
Organism: Bacillus cereus VD196
45 reactions and 77 genes.

reaction | equation | compartment | EC | gene rule | PMID
5DOAN: 5-deoxyadenosine nuclosidase | 5-Deoxyadenosine + H2O -> 5-deoxyribose + Adenine | cytosol | - | - | -
ACOTA: acetylornithine transaminase | N(2)-acetyl-L-ornithine + 2-Oxoglutarate <-> 2-acetamido-5-oxopentanoate + L-glutamate | cytosol | 2.6.1.11 | 1053243.3.4931_7.peg | -
GLU5K: glutamate 5-kinase | ATP + L-glutamate -> ADP + L-Glutamate 5-phosphate | cytosol | 2.7.2.11 | 1053243.3.1977.peg | -
G5SDr: Glutamate-5-semialdehyde dehydrogenase, reversible | L-Glutamate 5-phosphate + H+ + NADPH <-> L-Glutamate 5-semialdehyde + NADP+ + phosphate | cytosol | 1.2.1.41 | 1053243.3.1976.peg | -
ORNTAC: ornithine transacetylase | N(2)-acetyl-L-ornithine + L-glutamate <-> N-acetyl-L-glutamate(2-) + Ornithine | cytosol | 2.3.1.35 | 1053243.3.1235_17.peg | -
ACGK: acetylglutamate kinase | N-acetyl-L-glutamate(2-) + ATP -> N-acetyl-L-gamma-glutamyl phosphate(3-) + ADP | cytosol | 2.7.2.8 | 1053243.3.4932_19_1.peg | -
ARGAMDTR: L-Arginine:glycine amidinotransferase | 4-Aminobutanoate + L-arginine <-> 4-Guanidinobutanoate + Ornithine | cytosol | - | IKE_RS11935 or WP_000667670.1 or IKE_RS18415 | -
4GBTAH: 4-Guanidinobutanoate amidinohydrolase | 4-Guanidinobutanoate + H2O <-> 4-Aminobutanoate + Urea | cytosol | - | IKE_RS28650 | -
ORNCD: ornithine cyclodeaminase | Ornithine -> Ammonium + L-proline | cytosol | 4.3.1.12 | 1053243.3.3798.peg | -
P5CRyr: L-ProlineNADP+ 5-oxidoreductase | NADP+ + L-proline <-> 1-Pyrroline-5-carboxylate + 2 H+ + NADPH | cytosol | 1.5.1.2 | (WP_001041291.1 or IKE_RS09795 or IKE_RS10520 or IKE_RS31165 or WP_000027249.1 or IKE_RS25280 or WP_000956251.1 or WP_000360723.1) or IKE_RS24235 | -
PAOOX: L-Proline,2-oxoglutarate:oxygen oxidoreductase (4-hydroxylating) | 2-Oxoglutarate + O2 + L-proline -> trans-4-hydroxy-L-proline + CO2 + Succinate | cytosol | 1.14.11.2 | IKE_RS24705 | -
4HPROI: trans-4-Hydroxy-L-proline 2-epimerase | trans-4-hydroxy-L-proline <-> cis-4-Hydroxy-D-proline | cytosol | 5.1.1.8 | IKE_RS09025 | -
4HPROOX: cis-4-Hydroxy-D-proline:oxygen oxidoreductase (deaminating) | cis-4-Hydroxy-D-proline + O2 -> 1-Pyrroline-4-hydroxy-2-carboxylate + Hydrogen peroxide + H+ | cytosol | 1.4.3.3 | IKE_RS09030 | -
1P4H2CBXLAH: 1-Pyrroline-4-hydroxy-2-carboxylate aminohydrolase (decyclizing) | 1-Pyrroline-4-hydroxy-2-carboxylate + H2O + H+ <-> 2,5-Dioxopentanoate + Ammonium | cytosol | 3.5.4.22 | IKE_RS09015 or (IKE_RS12010 or IKE_RS25410) | -
PROD3: Proline dehydrogenase (trans-4-Hydroxy-L-proline) | trans-4-hydroxy-L-proline + FAD <-> L-1-Pyrroline-3-hydroxy-5-carboxylate + FADH2 + H+ | cytosol | 1.5.99.8 | IKE_RS21075 | -
PRO1x: L-ProlineNAD+ 5-Oxidoreductase | NAD+ + L-proline -> 1-Pyrroline-5-carboxylate + 2 H+ + NADH | cytosol | 1.5.1.2, 1.5.99.8 | IKE_RS10520 or IKE_RS31165 or WP_000027249.1 or IKE_RS25280 or WP_000956251.1 or WP_000360723.1 or WP_001041291.1 or IKE_RS09795 | -
PROD2: Proline Dehydrogenase | FAD + L-proline -> 1-Pyrroline-5-carboxylate + FADH2 + H+ | cytosol | 1.5.-.-, 1.5.99.8 | IKE_RS21075 | -
PROLR: proline racemase | L-proline <-> D-proline | cytosol | 5.1.1.4 | (WP_001025561.1 or WP_000868679.1) or IKE_RS09025 | -
ORNTA: ornithine transaminase | 2-Oxoglutarate + Ornithine -> L-Glutamate 5-semialdehyde + L-glutamate | cytosol | 2.6.1.13 | IKE_RS00680 | -
ADMDC: Adenosylmethionine Decarboxylase | S-Adenosyl-L-methionine + H+ -> S-Adenosylmethioninamine + CO2 | cytosol | 4.1.1.50 | IKE_RS22005 or IKE_RS28230 | -
ALPHNH: allophanate hydrolase | Allophanate + H2O + 3 H+ -> 2 CO2 + 2 Ammonium | cytosol | 3.5.1.54 | IKE_RS10310 and IKE_RS10315 | -
AMID: amidase | 4-Guanidinobutanamide + H2O -> 4-Guanidinobutanoate + Ammonium | cytosol | 3.5.1.4 | IKE_RS25805 | -
AMID2: amidase | H2O + 2-Phenylacetamide -> Ammonium + phenylacetate | cytosol | 3.5.1.4 | IKE_RS25805 | -
AMID4: amidase | Acetamide + H2O -> Acetate + Ammonium | cytosol | 3.5.1.4 | IKE_RS25805 | -
AMID5: amidase | Acrylamide + H2O -> acrylate + Ammonium | cytosol | 3.5.1.4 | IKE_RS25805 | -
ARGDA: Arginine deiminase | L-arginine + H2O -> L-citrulline + Ammonium | cytosol | 3.5.3.6 | (WP_000682331.1 or IKE_RS16840) or (WP_000682331.1 or IKE_RS16840) | -
ARGDC: arginine decarboxylase | L-arginine + H+ -> agmatinium(2+) + CO2 | cytosol | 4.1.1.19 | IKE_RS26185 or WP_016125836.1 or WP_001075300.1 | -
AGMT: agmatinase | agmatinium(2+) + H2O -> Putrescine + Urea | cytosol | 3.5.3.11 | IKE_RS22830 or WP_001209831.1 | -
PSCNABT: Spermidine:putrescine 4-aminobutyltransferase | Putrescine + Spermidine <-> trimethylenediaminium + Homospermidine | cytosol | - | (WP_016125796.1 or IKE_RS24600) or WP_000504778.1 | -
PTRCABT: Putrescine:putrescine 4-aminobutyltransferase (ammonia-forming) | 2 Putrescine <-> Homospermidine + Ammonium | cytosol | - | IKE_RS24600 or WP_016125796.1 | -
CBMKr: Carbamate kinase | ATP + CO2 + Ammonium <-> ADP + Carbamoyl phosphate + 2 H+ | cytosol | 2.7.2.2 | IKE_RS16855 or WP_000113951.1 | -
ACOCT: N-acetylornithine carbamoyltransferase | N(2)-acetyl-L-ornithine + Carbamoyl phosphate -> N-Acetyl-L-citrulline + phosphate | cytosol | 2.1.3.9 | IKE_RS11945 or IKE_RS13790 or WP_000019766.1 or WP_016124963.1 | -
CRTNIH: Creatinine iminohydrolase | creatinine + H2O + H+ <-> N-Methylhydantoin + Ammonium | cytosol | - | IKE_RS25400 or IKE_RS12015 or WP_000258858.1 | -
EHGLAT: L-Erythro-4-Hydroxyglutamate:2-Oxoglutarate Aminotransferase | 2-Oxoglutarate + erythro-4-hydroxy-L-glutamate(1-) -> 4-hydroxy-2-oxoglutarate(2-) + L-glutamate | cytosol | 2.6.1.1 | IKE_RS04770 or IKE_RS14190 or WP_000761560.1 or IKE_RS10165 or IKE_RS02640 | -
GGGABADr: gamma-glutamyl-gamma aminobutyric acid dehydrogenase | gamma-glutamyl-gamma-butyraldehyde + H2O + NADP+ <-> gamma-glutamyl-gamma aminobutyric acid + 2 H+ + NADPH | cytosol | 1.2.1.- | IKE_RS14415 or WP_000414846.1 or IKE_RS06690 or WP_000591710.1 | -
GGGABAH: gamma-glutamyl-gamma-aminobutyric acid hydrolase | gamma-glutamyl-gamma aminobutyric acid + H2O -> 4-Aminobutanoate + L-glutamate | cytosol | 3.5.1.94 | WP_002183970.1 | -
GGGABARr: Gamma-glutamyl-gamma aminobutyric acid dehydrogenase, NAD | gamma-glutamyl-gamma-butyraldehyde + H2O + NAD+ <-> gamma-glutamyl-gamma aminobutyric acid + 2 H+ + NADH | cytosol | 1.2.1.- | IKE_RS06690 or WP_000414846.1 or WP_000591710.1 or IKE_RS14415 | -
MBPAOMT: S-Adenosyl-L-methionine:[myelin-basic-protein]-arginine N-omega methyltransferase | S-Adenosyl-L-methionine + [Myeline basic protein] L-arginine <-> S-Adenosyl-L-homocysteine + H+ + [Myeline basic protein] N(omega)-methyl-L-arginine | cytosol | - | WP_016125797.1 | -
MTAN: methylthioadenosine nucleosidase | 5-Methylthioadenosine + H2O -> 5-Methylthio-D-ribose + Adenine | cytosol | 3.2.2.16 | (IKE_RS07460 or IKE_RS24015 or WP_000151939.1 or IKE_RS09200) and (IKE_RS24015 or IKE_RS07460 or IKE_RS09200) | -
MTRK: 5-methylthioribose kinase | 5-Methylthio-D-ribose + ATP -> 5-Methylthio-5-deoxy-D-ribose 1-phosphate + ADP + H+ | cytosol | 2.7.1.100 | (IKE_RS25810 or IKE_RS16700) or WP_000033225.1 | -
MTRI: 5-Methylthioribose-1-Phosphate Isomerase | 5-Methylthio-5-deoxy-D-ribose 1-phosphate <-> 5-Methylthio-5-deoxy-D-ribulose 1-phosphate | cytosol | 5.3.1.23 | WP_000104604.1 or IKE_RS25815 or IKE_RS16705 | -
MDRPD: 5-Methylthio-5-Deoxy-D-Ribulose 1-Phosphate Dehydratase | 5-Methylthio-5-deoxy-D-ribulose 1-phosphate -> 2,3-diketo-5-methylthio-1-phosphopentane + H2O | cytosol | 4.2.1.109 | IKE_RS25785 | -
NOS1: Nitric Oxide Synthase (Intermediate Forming) | L-arginine + H+ + NADPH + O2 -> H2O + NADP+ + N-(omega)-Hydroxyarginine | cytosol | 1.14.13.39 | WP_000047627.1 or IKE_RS23200 | -
NWHARGOX: N-(omega)-Hydroxyarginine,NADPH:oxygen oxidoreductase (nitric-oxide-forming) | NADPH + 2 N-(omega)-Hydroxyarginine + 2 O2 -> 2 L-citrulline + 2 H2O + H+ + NADP+ + 2 Nitric oxide | cytosol | 1.14.13.165 | IKE_RS23200 or WP_000047627.1 | -
SADH: Succinylarginine dihydrolase | 2 H2O + 2 H+ + N2-Succinyl-L-arginine -> CO2 + 2 Ammonium + N2-Succinyl-L-ornithine | cytosol | 2.6.1.69 | IKE_RS16840 or WP_000682331.1 | -

Genes: IKE_RS09015, IKE_RS12010, IKE_RS25410, IKE_RS28650, IKE_RS09025, IKE_RS09030, 1053243.3.4932_19_1.peg, IKE_RS11945, IKE_RS13790, WP_000019766.1, WP_016124963.1, 1053243.3.4931_7.peg, IKE_RS22005, IKE_RS28230, IKE_RS22830, WP_001209831.1, IKE_RS10310, IKE_RS10315, IKE_RS25805, IKE_RS11935, WP_000667670.1, IKE_RS18415, WP_000682331.1, IKE_RS16840, IKE_RS26185, WP_016125836.1, WP_001075300.1, IKE_RS16855, WP_000113951.1, IKE_RS25400, IKE_RS12015, WP_000258858.1, IKE_RS04770, IKE_RS14190, WP_000761560.1, IKE_RS10165, IKE_RS02640, 1053243.3.1976.peg, IKE_RS14415, WP_000414846.1, IKE_RS06690, WP_000591710.1, WP_002183970.1, 1053243.3.1977.peg, WP_016125797.1, IKE_RS25785, IKE_RS07460, IKE_RS24015, WP_000151939.1, IKE_RS09200, WP_000104604.1, IKE_RS25815, IKE_RS16705, IKE_RS25810, IKE_RS16700, WP_000033225.1, WP_000047627.1, IKE_RS23200, 1053243.3.3798.peg, IKE_RS00680, 1053243.3.1235_17.peg, WP_001041291.1, IKE_RS09795, IKE_RS10520, IKE_RS31165, WP_000027249.1, IKE_RS25280, WP_000956251.1, WP_000360723.1, IKE_RS24235, IKE_RS24705, IKE_RS21075, WP_001025561.1, WP_000868679.1, WP_016125796.1, IKE_RS24600, WP_000504778.1